Model Exported from COBRA Toolbox (emilpaulitz/PCM): Purine metabolism
Organism: an organism or community that the file does not name
39 reactions and 53 genes.

reaction | equation | compartment | EC | gene rule | PMID
R04559: 1-(5'-phosphoribosyl)-5-amino-4-(N-succinocarboxamide)-imidazole AMP-lyase | (2S)-2-[5-amino-1-(5-O-phosphonato-beta-D-ribosyl)imidazole-4-carboxamido]succinate => Fumarate + 5-amino-1-(5-phospho-D-ribosyl)imidazole-4-carboxamide | chloroplast | 4.3.2.2 | - | -
R01547: ATP:dAMP phosphotransferase | Adenosine 5-triphosphate + dAMP <=> Adenosine 5-diphosphate + dADP | chloroplast | 2.7.4.3 | EPI10_009550 or EPI10_010753 | -
R00127: ATP:AMP phosphotransferase | Adenosine 5-triphosphate + Adenosine 5-monophosphate <=> 2 Adenosine 5-diphosphate | chloroplast | 2.7.4.3 | EPI10_009550 or EPI10_010753 | -
R00331: ATP:nucleoside-diphosphate phosphotransferase | Adenosine 5-triphosphate + H+, proton + NDP <=> Adenosine 5-diphosphate + Nucleoside triphosphate | chloroplast | 2.7.4.6 | EPI10_017503 | -
R00722: ATP:IDP phosphotransferase | Adenosine 5-triphosphate + H+, proton + IDP <=> Adenosine 5-diphosphate + ITP | chloroplast | 2.7.4.6 | EPI10_017503 | -
R03530: ATP:dIDP phosphotransferase | Adenosine 5-triphosphate + H+, proton + dIDP <=> Adenosine 5-diphosphate + dITP | chloroplast | 2.7.4.6 | EPI10_017503 | -
R00332: ATP:GMP phosphotransferase | Adenosine 5-triphosphate + GMP <=> Adenosine 5-diphosphate + Guanosine diphosphate + 2 H+, proton | chloroplast | 2.7.4.8 | - | -
R04209: 1-(5-phospho-D-ribosyl)-5-amino-4-imidazolecarboxylate carboxy-lyase | H+, proton + 5-amino-1-(5-phosphonato-D-ribosyl)imidazolium-4-carboxylate <=> CO2, carbon dioxide + 5-Aminoimidazole ribonucleotide | chloroplast | 4.1.1.21 | EPI10_009977 | -
R00509: ATP:adenylylsulfate 3'-phosphotransferase | Adenosine 5-triphosphate + 3 H+, proton + Adenosine 5-phosphosulfate => Adenosine 5-diphosphate + 3'-Phosphoadenylyl sulfate | chloroplast | 2.7.1.25 | EPI10_004323 | -
R01857: ATP:dGDP phosphotransferase | Adenosine 5-triphosphate + H+, proton + dGDP => Adenosine 5-diphosphate + dGTP | chloroplast | 2.7.4.6 | EPI10_017503 | -
R01057: D-Ribose 1,5-phosphomutase | alpha-D-Ribose 1-phosphate <=> 2 H+, proton + D-Ribose 5-phosphate | chloroplast | 5.4.2.2 | EPI10_026529 or lcl_SMMG02000009.1_prot_KAA3459805.1_164 | -
R01130: IMP:NAD+ oxidoreductase | H2O, water + NAD+ + H+, proton + Inosine 5-Monophosphate <=> NADH + Xanthosine 5'-phosphate | chloroplast | 1.1.1.205 | - | -
R02719: xanthosine 5'-phosphate phosphohydrolase | H2O, water + Xanthosine 5'-phosphate => Orthophosphate + 2 H+, proton + Xanthosine | chloroplast | 3.1.3.5 | lcl_SMMG02000002.1_prot_KAA3485172.1_3088 | -
R01560: adenosine aminohydrolase | H2O, water + H+, proton + Adenosine => Ammonia + Inosine | chloroplast | 3.5.4.4 | Potri.011G000100 | -
R01863: inosine:phosphate alpha-D-ribosyltransferase | Orthophosphate + 2 H+, proton + Inosine => alpha-D-Ribose 1-phosphate + Hypoxanthine | chloroplast | 2.4.2.1 | Potri.001G272700 or Potri.015G038800 or Potri.006G095000 or Potri.005G239900 or Potri.003G126800 or Potri.012G047600 or Potri.001G464400 or Potri.002G167800 or Potri.016G107300 or Potri.009G040200 or Potri.001G104600 or Potri.003G125400 or Potri.016G109300 or Potri.001G272800 or Potri.001G106100 or Potri.011G162500 or Potri.016G033200 or Potri.001G246900 or Potri.009G067200 or Potri.014G094900 or Potri.002G021800 or Potri.009G067100 or Potri.006G035400 | -
R01561: adenosine:phosphate alpha-D-ribosyltransferase | Orthophosphate + 2 H+, proton + Adenosine <=> Adenine + alpha-D-Ribose 1-phosphate | chloroplast | 2.4.2.1 | Potri.001G272700 or Potri.015G038800 or Potri.006G095000 or Potri.005G239900 or Potri.003G126800 or Potri.012G047600 or Potri.001G464400 or Potri.002G167800 or Potri.016G107300 or Potri.009G040200 or Potri.001G104600 or Potri.003G125400 or Potri.016G109300 or Potri.001G272800 or Potri.001G106100 or Potri.011G162500 or Potri.016G033200 or Potri.001G246900 or Potri.009G067200 or Potri.014G094900 or Potri.002G021800 or Potri.009G067100 or Potri.006G035400 | -
R01770: inosine ribohydrolase | H2O, water + Inosine => D-Ribose + Hypoxanthine | chloroplast | 3.2.2.1, 3.2.2.2 | Potri.007G144600 or Potri.013G028500 or Potri.010G027000 or Potri.008G197400 or Potri.008G197500 | -
R00469: (S)-ureidoglycolate amidohydrolase (decarboxylating) | H2O, water + 2 H+, proton + (S)-Ureidoglycolate => CO2, carbon dioxide + 2 Ammonia + Glyoxylate | chloroplast | 3.5.1.116 | Potri.010G076100 | -
R02147: guanosine:phosphate alpha-D-ribosyltransferase | Orthophosphate + 2 H+, proton + Guanosine => alpha-D-Ribose 1-phosphate + Guanine | chloroplast | 2.4.2.1, 2.4.2.15 | Potri.001G272700 or Potri.015G038800 or Potri.006G095000 or Potri.005G239900 or Potri.003G126800 or Potri.012G047600 or Potri.001G464400 or Potri.002G167800 or Potri.016G107300 or Potri.009G040200 or Potri.001G104600 or Potri.003G125400 or Potri.016G109300 or Potri.001G272800 or Potri.001G106100 or Potri.011G162500 or Potri.016G033200 or Potri.001G246900 or Potri.009G067200 or Potri.014G094900 or Potri.002G021800 or Potri.009G067100 or Potri.006G035400 | -
R02423: allantoate amidinohydrolase (decarboxylating) | H2O, water + H+, proton + Allantoate => CO2, carbon dioxide + Ammonia + (S)-Ureidoglycine | chloroplast | 3.5.3.9 | Potri.001G160100 | -
R05554: ureidoglycine aminohydrolase; | H2O, water + H+, proton + (S)-Ureidoglycine => Ammonia + (S)-Ureidoglycolate | chloroplast | 3.5.3.26 | Potri.001G150800 or Potri.003G083600 | -
R01228: ATP:guanosine 5'-phosphotransferase | Adenosine 5-triphosphate + H+, proton + Guanosine => Adenosine 5-diphosphate + GMP | chloroplast | 2.7.1.73 | - | -
R01227: guanosine 5'-monophosphate phosphohydrolase | H2O, water + GMP => Orthophosphate + 2 H+, proton + Guanosine | chloroplast | 3.1.3.5 | lcl_SMMG02000002.1_prot_KAA3485172.1_3088 | -
R00181: AMP aminohydrolase | H2O, water + Adenosine 5-monophosphate + H+, proton => Ammonia + Inosine 5-Monophosphate | chloroplast | 3.5.4.17, 3.5.4.6 | Potri.006G102000 or Potri.016G119300 or Potri.010G034800 | -
R01127: IMP 1,2-hydrolase (decyclizing) | H2O, water + Inosine 5-Monophosphate <=> 5-Formamidoimidazole-4-carboxamide ribotide | chloroplast | 3.5.4.10 | lcl_SMMG02000007.1_prot_KAA3466470.1_1708 | -
IMPAL_h: IMP_L-Aspartate ligase | Guanosine triphosphate + Aspartate + Inosine 5-Monophosphate => Orthophosphate + Guanosine diphosphate + 2 H+, proton + adenylo-succinate | chloroplast | 6.3.4.4 | EPI10_000221 or lcl_SMMG02000007.1_prot_KAA3465009.1_3187 | -
R01083: N6-(1,2-dicarboxyethyl)AMP AMP-lyase (fumarate-forming) | adenylo-succinate => Adenosine 5-monophosphate + Fumarate | chloroplast | 4.3.2.2 | - | -
R00183: adenosine 5'-monophosphate phosphohydrolase | H2O, water + Adenosine 5-monophosphate => Orthophosphate + Adenosine | chloroplast | 3.1.3.5 | lcl_SMMG02000002.1_prot_KAA3485172.1_3088 | -
R00330: ATP:GDP phosphotransferase | Adenosine 5-triphosphate + Guanosine diphosphate => Adenosine 5-diphosphate + Guanosine triphosphate | chloroplast | 2.7.4.6 | EPI10_017503 | -
R00429: ATP:GTP 3'-diphosphotransferase | Adenosine 5-triphosphate + Guanosine triphosphate => Adenosine 5-monophosphate + Guanosine 3'-diphosphate 5'-triphosphate | chloroplast | 2.7.6.5 | EPI10_019735 | -
R01126: inosine 5'-monophosphate phosphohydrolase | H2O, water + Inosine 5-Monophosphate => Orthophosphate + Inosine | chloroplast | 3.1.3.5, 3.1.3.99 | lcl_SMMG02000002.1_prot_KAA3485172.1_3088 | -
R01230: xanthosine-5'-phosphate:ammonia ligase (AMP-forming) | Adenosine 5-triphosphate + Ammonia + Xanthosine 5'-phosphate => Diphosphate, Pyrophosphate + Adenosine 5-monophosphate + 2 H+, proton + GMP | chloroplast | 6.3.5.2 | - | -
R01072: 5-phosphoribosylamine:diphosphate phospho-alpha-D-ribosyltransferase (glutamate-amidating) | Diphosphate, Pyrophosphate + Glutamate + 5-phospho-beta-D-ribosylaminium <=> H2O, water + Glutamine + 5-Phosphoribosyl 1-pyrophosphate | chloroplast | 2.4.2.14 | EPI10_004553 or lcl_SMMG02000002.1_prot_KAA3482296.1_175 | -
R00087: ATP pyrophosphohydrolase | H2O, water + Adenosine 5-triphosphate => Diphosphate, Pyrophosphate + Adenosine 5-monophosphate + H+, proton | chloroplast | - | - | -
R01054: ADP-ribose ribophosphohydrolase | H2O, water + ADP-ribose => Adenosine 5-monophosphate + 4 H+, proton + D-Ribose 5-phosphate | chloroplast | 3.6.1.13, 3.6.1.21, 3.6.1.53 | EPI10_019169 | -
R01885: rxn01375 | H2O, water + ADP-ribose => Adenosine 5-monophosphate + 2 H+, proton + alpha-D-Ribose 1-phosphate | chloroplast | 3.6.1.21 | EPI10_019169 | -
R02425: (S)-allantoin amidohydrolase | H2O, water + (S)-Allantoin => Allantoate | chloroplast | 3.5.2.5 | Potri.004G041800 or Potri.011G051100 | -
R02422: allantoate amidinohydrolase | H2O, water + Allantoate => Urea + (S)-Ureidoglycolate | chloroplast | 3.5.3.4 | - | -
R01137: ATP:dADP phosphotransferase | Adenosine 5-triphosphate + dADP => Adenosine 5-diphosphate + dATP | chloroplast | 2.7.4.6 | EPI10_017503 | -